A KEGG organism pathway
Organism: Salmonella enterica subsp. enterica serovar Typhimurium 138736 (Prokaryotes > Bacteria > Enterobacteria > Salmonella)
Genes are placed on KEGG's reference pathway by orthology. The organism may not use every step.

## Genes
* CY43_08170: D-alanyl-D-alanine dipeptidase [K08641; EC 3.4.13.22]
* ddl (CY43_00645): D-alanine--D-alanine ligase [K01921; EC 6.3.2.4]
* CY43_02225: D-alanine--D-alanine ligase [K01921; EC 6.3.2.4]
* CY43_09205: alanine racemase [K01775; EC 5.1.1.1]
* alr (CY43_22175): alanine racemase [K01775; EC 5.1.1.1]
* murF (CY43_00615): UDP-N-acetylmuramoyl-tripeptide--D-alanyl-D-alanine ligase [K01929; EC 6.3.2.10]
* mraY (CY43_00620): phospho-N-acetylmuramoyl-pentapeptide-transferase [K01000; EC 2.7.8.13]
* murG (CY43_00635): UDP-diphospho-muramoylpentapeptide beta-N-acetylglucosaminyltransferase [K02563; EC 2.4.1.227]

This pathway is Vancomycin resistance - Salmonella enterica subsp. enterica serovar Typhimurium 138736.
KEGG pathway seni01502
Class: Human Diseases > Drug resistance: antimicrobial
